2702.93 (emmamglass/Gardnerella_Pangenome): Pyrimidine metabolism
Organism: Gardnerella vaginalis
36 reactions and 56 genes.
The model file names no subsystems; reactions are grouped by the subsystem or pathway that their identifiers have in BiGG, VMH, KEGG or MetaCyc, so a group may be only a fragment of its pathway.
Identifiers like hoh:Hoch_0904 are KEGG genes, often of other species, which seem to stand in for this genome's matching genes.

1. Deoxycytidine Triphosphate:Dna Deoxynucleotidyltransferase (Dna-Directed) (rxn05818_c), EC 2.7.7.7
   PPi => dCTP  (cytosol)
   Genes: hoh:Hoch_0904 or badl:BADO_0631 or gen:GM3709_3699 or bbrd:BBBR_1082 or pdo:PSDT_0923 or kbs:EPA93_43445 or bks:BBKW_0150 or pdo:PSDT_0003 or pdo:PSDT_0126 or sphd:HY78_02190 or saal:L336_0936 or sij:SCIP_0862 or thef:E1B22_03840 or bcor:BCOR_0435

2. Dctp Deaminase (rxn32567_c), EC 3.5.4.13
   H2O + H+ + dCTP <=> dUTP + NH3  (cytosol)
   Genes: bad:BAD_1580

3. Dutp Pyrophosphatase (rxn32257_c), EC 3.6.1.19, 3.6.1.23
   H2O + dUTP => PPi + 2 H+ + dUMP  (cytosol)
   Genes: bka:AH68_06960 or bsca:BBSC_2157 or cst:CLOST_0588

4. 5'-Nucleotidase (Dump) (rxn29956_c), EC 3.1.3.5
   dUMP + H2O => Deoxyuridine + Phosphate  (cytosol)
   Genes: bih:BIP78_1623 or ibu:IB211_02953c

5. ATP:dUMP phosphotransferase (rxn30447_c), EC 2.7.4.4, 2.7.4.9
   ATP + H+ + dUMP <=> ADP + dUDP  (cytosol)
   Genes: sij:SCIP_1292

6. 2'-Deoxyuridine 5'-diphosphate:oxidized-thioredoxin (rxn30431_c), EC 1.17.4.1
   UDP + trdrd <=> dUDP + trdox + H2O  (cytosol)
   Genes: bast:BAST_1383 or nim:W01_17270 or bsca:BBSC_0203 or jpo:G7058_09485

7. 2'-Deoxycytidine diphosphate:oxidized-thioredoxin 2'-oxidoreductase (rxn30430_c), EC 1.17.4.1
   CDP + trdrd <=> dCDP + H2O + trdox  (cytosol)
   Genes: bast:BAST_1383 or nim:W01_17270 or bsca:BBSC_0203 or jpo:G7058_09485

8. Cytidylate Kinase (rxn28376_c), EC 2.7.4.14, 2.7.4.25
   ATP + H+ + dCMP <=> ADP + dCDP  (cytosol)
   Genes: cez:CBP52_04875

9. Thioredoxin Reductase (Nadph) (rxn32758_c), EC 1.6.4.5, 1.8.1.9
   NADPH + H+ + trdox <=> NADP + trdrd  (cytosol)
   Genes: tfa:BW733_11380 or bsca:BBSC_2564

10. 5,10-Methylenetetrahydrofolate:dUMP C-methyltransferase (rxn32556_c), EC 2.1.1.45
   5-10-Methylenetetrahydrofolate + dUMP => dTMP + Dihydrofolate  (cytosol)
   Genes: bni:BANAN_02385

11. 5'-nucleotidase (dTMP) (rxn29955_c), EC 3.1.3.35, 3.1.3.5
   dTMP + H2O => Thymidine + Phosphate  (cytosol)
   Genes: bih:BIP78_1623 or ibu:IB211_02953c

12. Thymidylate Kinase (rxn33672_c), EC 2.7.4.12, 2.7.4.13, 2.7.4.9
   ATP + H+ + dTMP <=> dTDP + ADP  (cytosol)
   Genes: sij:SCIP_1292

13. Deoxythymidine Triphosphate:Dna Deoxynucleotidyltransferase (Dna-Directed) (rxn05819_c), EC 2.7.7.7
   PPi => TTP  (cytosol)
   Genes: hoh:Hoch_0904 or badl:BADO_0631 or gen:GM3709_3699 or bbrd:BBBR_1082 or pdo:PSDT_0923 or kbs:EPA93_43445 or bks:BBKW_0150 or pdo:PSDT_0003 or pdo:PSDT_0126 or sphd:HY78_02190 or saal:L336_0936 or sij:SCIP_0862 or thef:E1B22_03840 or bcor:BCOR_0435

14. UTP:RNA uridylyltransferase (rxn05848_c), EC 2.7.7.48, 2.7.7.52, 2.7.7.6
   PPi => UTP  (cytosol)
   Genes: bcho:BcFMB_00865 or bpsp:AH67_07290 or bast:BAST_1321 or bsca:BBSC_0963

15. CTP aminohydrolase (rxn00407_c), EC 3.5.4.13
   H2O + CTP + H+ <=> NH3 + UTP  (cytosol)
   Genes: bad:BAD_1580

16. CTP synthase (rxn33242_c), EC 6.3.4.2
   H2O + ATP + L-Glutamine + UTP => ADP + Phosphate + L-Glutamate + CTP + 2 H+  (cytosol)
   Genes: sij:SCIP_0599

17. Utp:Ammonia Ligase (Adp-Forming) (rxn32058_c), EC 6.3.4.2
   ATP + NH3 + UTP => ADP + Phosphate + CTP + 2 H+  (cytosol)
   Genes: sij:SCIP_0599

18. Ctp:Rna Cytidylyltransferase (Dna-Directed) (rxn05847_c), EC 2.7.7.48, 2.7.7.6
   PPi => CTP  (cytosol)
   Genes: bcho:BcFMB_00865 or bpsp:AH67_07290 or bast:BAST_1321 or bsca:BBSC_0963

19. CARBPSYN-RXN (rxn38060_c), EC 6.3.5.5
   H2CO3 + H2O + 2 ATP + L-Glutamine => Carbamoylphosphate + 2 ADP + Phosphate + L-Glutamate + 2 H+  (cytosol)
   Genes: haxi:HAALTHF_04080n or bbi:BBIF_1245 or blm:BLLJ_1378 or nis:NIS_0499

20. ASPCARBTRANS-RXN (rxn35448_c), EC 2.1.3.2
   L-Aspartate + Carbamoylphosphate => N-Carbamoyl-L-aspartate + Phosphate + H+  (cytosol)
   Genes: bsca:BBSC_1268 or bbp:BBPR_0938 or smag:AN936_04810

21. Dihydroorotase (rxn35449_c), EC 3.5.2.3
   H+ + N-Carbamoyl-L-aspartate <=> H2O + S-Dihydroorotate  (cytosol)
   Genes: bcho:BcFMB_06925

22. (S)-dihydroorotate:quinone oxidoreductase (rxn31423_c), EC 1.3.5.2
   S-Dihydroorotate + Chinone <=> Orotate + Quinol  (cytosol)
   Genes: btp:D805_0440

23. (S)-Dihydroorotate:Nad+ Oxidoreductase (rxn01361_c), EC 1.3.1.14, 1.3.3.2
   NAD + S-Dihydroorotate <=> NADH + H+ + Orotate  (cytosol)
   Genes: tsu:Tresu_2513 or bbp:BBPR_0215 or pdo:PSDT_0831

24. OPRT (rxn38243_c), EC 2.4.2.10
   Orotidylic acid + PPi + H+ <=> PRPP + Orotate  (cytosol)
   Genes: pdo:PSDT_1037 or bgx:ESN35_05180

25. UMP diphosphorylase (rxn29942_c), EC 2.4.2.9
   Uracil + PRPP => PPi + H+ + UMP  (cytosol)
   Genes: sij:SCIP_0050

26. Rxnqt-4150 (rxn31059_c), EC 3.1.3.5
   UMP + H2O => Uridine + Phosphate  (cytosol)
   Genes: bih:BIP78_1623 or ibu:IB211_02953c

27. Ump Kinase (rxn32095_c), EC 2.7.4.14, 2.7.4.22, 2.7.4.4
   ATP + H+ + UMP <=> ADP + UDP  (cytosol)
   Genes: cez:CBP52_04875 or blo:BL1505

28. 5'-Nucleotidase (Dcmp) (rxn29952_c), EC 3.1.3.-, 3.1.3.5
   dCMP + H2O => Deoxycytidine + Phosphate  (cytosol)
   Genes: bih:BIP78_1623 or ibu:IB211_02953c

29. Cytidine-5'-Monophosphate Phosphohydrolase (rxn32982_c), EC 3.1.3.5, 3.1.3.91
   H2O + CMP => Cytidine + Phosphate  (cytosol)
   Genes: bih:BIP78_1623 or ibu:IB211_02953c

30. Cytidylate Kinase (rxn27766_c), EC 2.7.4.14, 2.7.4.25
   ATP + CMP + H+ <=> ADP + CDP  (cytosol)
   Genes: cez:CBP52_04875

31. P1,P4-Bis(5'-Uridyl)-Tetraphosphate Uridylohydrolase (rxn00714_c), EC 3.6.1.17
   UppppU + H2O => UTP + H+ + UMP  (cytosol)
   Genes: ruk:A4V00_00475 or pyw:PYWP30_01139

32. Polyribonucleotide:Phosphate Uridylyltransferase (rxn05843_c), EC 2.7.7.8
   Phosphate => UDP  (cytosol)
   Genes: badl:BADO_0268

33. Polyribonucleotide:Phosphate Cytidylyltransferase (rxn05845_c), EC 2.7.7.8
   Phosphate => CDP  (cytosol)
   Genes: badl:BADO_0268

34. R09982 (rxn16828_c)
   (2Z)-3-aminoprop-2-enoate => (2Z)-3-aminoprop-2-eneperoxoic acid  (cytosol)
   Genes: atn:FM020_07960

35. Cytidine-5'-Monophosphate Phosphoribohydrolase (rxn15049_c), EC 3.2.2.10
   H2O + CMP <=> Cytosine + alpha-D-Ribose 5-phosphate  (cytosol)
   Genes: phei:NCTC12003_03069

36. ODCase (rxn38244_c), EC 4.1.1.23
   H+ + Orotidylic acid => CO2 + UMP  (cytosol)
   Genes: pdo:PSDT_0833